Lactobacillus acetotolerans strain UBA4984 (Tjmoutinho/Lactobacillus): Pentose phosphate pathway
Organism: Lactobacillus acetotolerans
14 reactions and 13 genes.
The model file names no subsystems; reactions are grouped by the subsystem or pathway that their identifiers have in BiGG, VMH, KEGG or MetaCyc, so a group may be only a fragment of its pathway.

reaction | equation | compartment | EC | gene rule | PMID
ATP:D-ribose 5-phosphotransferase | ATP + D-Ribose ⇌ ADP + H+ + ribose-5-phosphate | cytosol | 2.7.1.15 | 1600_._12_._peg_._1106 | -
ATP:D-ribose-5-phosphate diphosphotransferase | ATP + ribose-5-phosphate ⇌ AMP + H+ + PRPP | cytosol | 2.7.6.1 | 1600_._12_._peg_._1437 or 1600_._12_._peg_._298 | -
D-Ribose 1,5-phosphomutase | Ribose 1-phosphate ⇌ ribose-5-phosphate | cytosol | 5.4.2.2, 5.4.2.7 | 1600_._12_._peg_._1249 | -
ATP:2-dehydro-3-deoxy-D-gluconate 6-phosphotransferase | ATP + 2-keto-3-deoxygluconate ⇌ ADP + H+ + 2-Keto-3-deoxy-6-phosphogluconate | cytosol | 2.7.1.178, 2.7.1.45 | 1600_._12_._peg_._1119 or 1600_._12_._peg_._1131 | -
2-deoxy-D-ribose-5-phosphate acetaldehyde-lyase (D-glyceraldehyde-3-phosphate-forming) | deoxyribose-5-phosphate ⇌ Acetaldehyde + Glyceraldehyde3-phosphate | cytosol | 4.1.2.4 | 1600_._12_._peg_._549 | -
Sedoheptulose-7-phosphate:D-glyceraldehyde-3-phosphate glycolaldehyde transferase | Glyceraldehyde3-phosphate + Sedoheptulose7-phosphate → ribose-5-phosphate + D-Xylulose5-phosphate | cytosol | 2.2.1.1 | - | -
D-Ribulose-5-phosphate 3-epimerase | D-Ribulose5-phosphate ⇌ D-Xylulose5-phosphate | cytosol | 5.1.3.1 | 1600_._12_._peg_._1183 | -
D-Xylulose 5-phosphate D-glyceraldehyde-3-phosphate-lyase (adding phosphate; acetyl-phosphate-forming) | Phosphate + D-Xylulose5-phosphate → H2O + Glyceraldehyde3-phosphate + Acetylphosphate | cytosol | 4.1.2.22, 4.1.2.9 | 1600_._12_._peg_._6 | -
Deoxyribokinase | ADP + H+ + deoxyribose-5-phosphate ⇌ ATP + Thyminose | cytosol | 2.7.1.15 | 1600_._12_._peg_._1106 | -
ATP:D-Gluconate 6-phosphotransferase | ATP + GLCN ⇌ ADP + H+ + 6-Phospho-D-gluconate | cytosol | 2.7.1.12 | 1600_._12_._peg_._1393 or 1600_._12_._peg_._1393 | -
6-Phospho-D-gluconate:NADP+ 2-oxidoreductase (decarboxylating) | NADP + 6-Phospho-D-gluconate → NADPH + CO2 + D-Ribulose5-phosphate | cytosol | 1.1.1.351, 1.1.1.44 | 1600_._12_._peg_._885 | -
D-ribose-5-phosphate aldose-ketose-isomerase | D-Ribulose5-phosphate → ribose-5-phosphate | cytosol | 5.3.1.6 | - | -
beta-D-Glucose-6-phosphate:NADP+ 1-oxoreductase | NADP + beta-D-Glucose 6-phosphate ⇌ NADPH + H+ + 6-phospho-D-glucono-1-5-lactone | cytosol | 1.1.1.49 | 1600_._12_._peg_._818 | -
6-Phospho-D-glucono-1,5-lactone lactonohydrolase | H2O + 6-phospho-D-glucono-1-5-lactone → H+ + 6-Phospho-D-gluconate | cytosol | 3.1.1.31 | 1600_._12_._peg_._1154 | -